One subsystem of blankName (saracardoso/Metabolic_Models), a genome-scale metabolic model of Homo sapiens: 10 reactions and 13 genes.

1. MAR00806, EC 2.4.1.79
   globotriaosylceramide + UDP-N-acetyl-D-galactosamine => globoside + H+ + UDP  (lysosome)
   Genes: B3GALNT1 Closed in the default model.

2. MAR00801, EC 2.4.1.228
   LacCer pool + UDP-galactose => globotriaosylceramide + H+ + UDP  (cytosol)
   Genes: A4GALT

3. MAR00803, EC 3.2.1.22
   globotriaosylceramide + H2O => galactose + LacCer pool  (cytosol)
   Genes: GLA

4. MAR00805, EC 2.4.1.79
   globotriaosylceramide + UDP-N-acetyl-D-galactosamine => globoside + H+ + UDP  (cytosol)
   Genes: B3GALNT1 Closed in the default model.

5. MAR00807, EC 3.2.1.52
   globoside + H2O => globotriaosylceramide + N-acetylgalactosamine  (cytosol)
   Genes: HEXB or HEXD or HEXA

6. MAR00809, EC 2.4.1.-
   globoside + UDP-galactose => galactosylgloboside + H+ + UDP  (cytosol)
   Genes: B3GALT5 Closed in the default model.

7. MAR00812, EC 2.4.99.4
   CMP-N-acetylneuraminate + galactosylgloboside => CMP + monosialylgalactosylgloboside  (cytosol)
   Genes: ST3GAL1 or ST3GAL4 or ST3GAL2 Closed in the default model.

8. MAR00814, EC 2.4.99.8
   monosialylgalactosylgloboside + UDP-N-acetyl-D-galactosamine => H+ + UDP + V3(NeuAc)2-Gb5Cer  (cytosol)
   Genes: ST8SIA1 Closed in the default model.

9. MAR00810, EC 2.4.1.88
   globoside + UDP-N-acetyl-D-galactosamine => H+ + IV3GalNAca-Gb4Cer + UDP  (cytosol)
   Genes: GBGT1

10. MAR00811, EC 3.2.1.49
   H2O + IV3GalNAca-Gb4Cer => globoside + N-acetylgalactosamine  (cytosol)
   Genes: NAGA

Genes: A4GALT, GLA, B3GALNT1, HEXB, HEXD, HEXA, B3GALT5, GBGT1, NAGA, ST3GAL1, ST3GAL4, ST3GAL2, ST8SIA1

Subsystem: Glycosphingolipid biosynthesis-globo series